One subsystem of KBase model GCF_000013985.1, a genome-scale metabolic model of Sphingopyxis alaskensis RB2256: 3 reactions and 3 genes.
The model file names no subsystems; reactions are grouped by the subsystem or pathway that their identifiers have in BiGG, VMH, KEGG or MetaCyc, so a group may be only a fragment of its pathway.

1. 6-Carboxyhexanoyl-CoA:L-alanine C-carboxyhexanoyltransferase (decarboxylating), EC 2.3.1.47
   L-Alanine + H+ + Pimeloyl-CoA => CoA + CO2 + 8-Amino-7-oxononanoate  (cytosol)
   Genes: SALA_RS07465

2. S-Adenosyl-L-methionine:8-amino-7-oxononanoate aminotransferase, EC 2.6.1.62
   S-Adenosyl-L-methionine + 8-Amino-7-oxononanoate <=> 7-8-Diaminononanoate + S-Adenosyl-4-methylthio-2-oxobutanoate  (cytosol)
   Genes: SALA_RS07475

3. 7,8-Diaminononanoate:carbon-dioxide cyclo-ligase, EC 6.3.3.3
   ATP + CO2 + 7-8-Diaminononanoate => ADP + Phosphate + 3 H+ + Dethiobiotin  (cytosol)
   Genes: SALA_RS07470

Genes: SALA_RS07475, SALA_RS07470, SALA_RS07465

Subsystem: Biotin metabolism